Carbon fixation in photosynthetic organisms in Candidatus Methanomassiliicoccus intestinalis (metagenomic species pangenome msp_0896)
Subsystem of Gut microbiome atlas model msp_0896, a genome-scale metabolic model of Candidatus Methanomassiliicoccus intestinalis (metagenomic species pangenome msp_0896). It holds 3 reactions.
The model file names no subsystems; reactions are grouped by the subsystem or pathway that their identifiers have in BiGG, VMH, KEGG or MetaCyc, so a group may be only a fragment of its pathway.

reaction | equation | compartment | EC | gene rule | PMID
rxn00018: D-Ribulose 1,5-bisphosphate carboxy-lyase (dimerizing) | H2O + CO2 + D-Ribulose 1,5-bisphosphate => 2 H+ + 2 3-Phosphoglycerate | cytosol | 4.1.1.39 | - | -
rxn00785: D-Fructose 6-phosphate:D-glyceraldehyde-3-phosphate glycolaldehyde | D-fructose-6-phosphate + Glyceraldehyde3-phosphate <=> D-Xylulose5-phosphate + D-Erythrose4-phosphate | cytosol | 2.2.1.1 | - | -
rxn01334: Sedoheptulose 1,7-bisphosphate D-glyceraldehyde-3-phosphate-lyase | Sedoheptulose 1,7-bisphosphate <=> Glycerone-phosphate + D-Erythrose4-phosphate | cytosol | 4.1.2.13 | - | -